Arginine and proline metabolism in Gardnerella vaginalis
Subsystem of 2702.337 (emmamglass/bacterialvaginosis_interactions), a genome-scale metabolic model of Gardnerella vaginalis. It holds 15 reactions and 12 genes.
The model file names no subsystems; reactions are grouped by the subsystem or pathway that their identifiers have in BiGG, VMH, KEGG or MetaCyc, so a group may be only a fragment of its pathway.
Identifiers like car:cauri_1343 are KEGG genes, often of other species, which seem to stand in for this genome's matching genes.

- Ornithine → L-Proline + NH3 in the cytosol. L-Ornithine Ammonia-Lyase (Cyclizing; L-Proline-Forming) (EC 4.3.1.12), encoded by car:cauri_1343.
- L-Proline → D-Proline in the cytosol. Proline Racemase (EC 5.1.1.4), encoded by hdi:HDIA_0807.
- NADP + L-Proline ⇌ 1-Pyrroline-5-carboxylate + NADPH + 2 H+ in the cytosol. 1-pyrroline-5-carboxylate reductase (EC 1.5.1.2), encoded by gvh:HMPREF9231_0861.
- NAD + L-Proline ⇌ NADH + 2 H+ + 1-Pyrroline-5-carboxylate in the cytosol. 1-pyrroline-5-carboxylate reductase (EC 1.5.1.2), encoded by gvh:HMPREF9231_0861.
- Ornithine + Carbamoylphosphate → Citrulline + Phosphate + H+ in the cytosol. Carbamoyl-phosphate:L-ornithine carbamoyltransferase (EC 2.1.3.3), encoded by stq:Spith_0607.
- Putrescine + Acetyl-CoA → N-Acetylputrescine + CoA + H+ in the cytosol. Acetyl-Coa:Putrescine N-Acetyltransferase (EC 2.3.1.57), encoded by vmi:AL543_00640.
- 4-Guanidinobutanamide + H2O → 4-Guanidinobutanoate + NH3 in the cytosol. 4-Guanidinobutanamide amidohydrolase (EC 3.5.1.4), encoded by lagg:B0E33_10030 or vei:Veis_0353.
- gamma-L-Glutamylputrescine + H2O + O2 → gamma-glutamyl-gamma-butyraldehyde + H2O2 + NH3 in the cytosol. rxn05124 (EC 1.4.3.-, 1.4.3.M3), encoded by bac:BamMC406_5161.
- trans-4-Hydroxy-L-proline + NAD ⇌ 3-Hydroxy-L-1-pyrroline-5-carboxylate + NADH + 2 H+ in the cytosol. HPROa (EC 1.5.1.2), encoded by gvh:HMPREF9231_0861.
- NADP + trans-4-Hydroxy-L-proline ⇌ NADPH + 2 H+ + 3-Hydroxy-L-1-pyrroline-5-carboxylate in the cytosol. L-hydroxyproline dehydrogenase (NADP) (EC 1.5.1.2), encoded by gvh:HMPREF9231_0861.
- (2S,4R)-2-amino-4-hydroxypentanedioate + 2-Oxoglutarate ⇌ (2R)-2-hydroxy-4-oxopentanedioate + L-Glutamate in the cytosol. L-erythro-4-Hydroxyglutamate:2-oxoglutarate aminotransferase (EC 2.6.1.1, 2.6.1.23), encoded by gvg:HMPREF0421_20325.
- Acetyl-CoA + L-Glutamate → N-Acetyl-L-glutamate + CoA + H+ in the cytosol. Amino-Acid N-Acetyltransferase (EC 2.3.1.1), encoded by cig:E7741_00380.
- ATP + L-Glutamate ⇌ ADP + L-Glutamyl 5-phosphate in the cytosol. ATP-L-glutamate 5-phosphotransferase (EC 2.7.2.11), encoded by gvh:HMPREF9231_1231.
- L-Glutamyl 5-phosphate + NADPH + H+ → L-Glutamate5-semialdehyde + NADP + Phosphate in the cytosol. Glutamate-5-Semialdehyde Dehydrogenase, Glyoxysome (EC 1.2.1.41), encoded by gvg:HMPREF0421_20864.
- 2-Oxoglutarate + Ornithine ⇌ L-Glutamate + L-Glutamate5-semialdehyde in the cytosol. L-Ornithine:2-oxo-acid aminotransferase (EC 2.6.1.13), no gene assigned.

Genes: car:cauri_1343, stq:Spith_0607, cig:E7741_00380, vmi:AL543_00640, gvg:HMPREF0421_20864, lagg:B0E33_10030, vei:Veis_0353, bac:BamMC406_5161, hdi:HDIA_0807, gvh:HMPREF9231_0861, gvh:HMPREF9231_1231, gvg:HMPREF0421_20325